Squalene and cholesterol synthesis in Listeria monocytogenes
Subsystem of Listeria_monocytogenes_SLCC_2378 (opencobra/cobratoolbox), a genome-scale metabolic model of Listeria monocytogenes. It holds 5 reactions and 5 genes.

1. Hydroxymethylglutaryl CoA synthase (HMGCOAS), EC 2.3.3.10
   H+ + CoA + Hydroxymethylglutaryl-CoA <-> H2O + Acetyl-CoA + Acetoacetyl-CoA  (cytosol)
   Genes: 879088.6.peg.1436

2. mevalonate kinase (atp) cytosol (MEVK1c)
   ATP + (R)-mevalonate -> H+ + ADP + (R)-5-phosphonatomevalonate(3-)  (cytosol)
   Genes: 879088.6.peg.11

3. phosphomevalonate kinase, cytosol (PMEVKc)
   ATP + (R)-5-phosphonatomevalonate(3-) -> ADP + (R)-5-Diphosphomevalonate  (cytosol)
   Genes: 879088.6.peg.13

4. diphosphomevalonate decarboxylase, cytosol (DPMVDc)
   ATP + (R)-5-Diphosphomevalonate -> CO2 + phosphate + ADP + Isopentenyl diphosphate  (cytosol)
   Genes: 879088.6.peg.12

5. isopentenyl-diphosphate D-isomerase (IPDDI), EC 5.3.3.2
   Isopentenyl diphosphate <-> Dimethylallyl diphosphate  (cytosol)
   Genes: 879088.6.peg.1404